One subsystem of Brevundimonas-naejangsanensis (paromita98/RECONSTRUCTION-OF-GENOME-SCALE-METABOLIC-MODEL), a genome-scale metabolic model of Brevundimonas naejangsanensis: 3 reactions and 1 gene.

1. ATP:D-fructose 6-phosphotransferase, EC 2.7.1.4
   ATP + D-Fructose => H+ + ADP + D-fructose-6-phosphate  (cytosol)
   Genes: NZ_CP032707_1_392495_393379

2. ATP:D-fructose 6-phosphotransferase, EC 2.7.1.4
   ATP + D-Fructose => H+ + ADP + 6-O-phosphonato-beta-D-fructofuranose  (cytosol)
   Genes: NZ_CP032707_1_392495_393379

3. ATP:D-fructose 6-phosphotransferase, EC 2.7.1.4
   ATP + FRUCTOSE => H+ + ADP + 6-O-phosphonato-beta-D-fructofuranose  (cytosol)
   Genes: NZ_CP032707_1_392495_393379

Subsystem: mannitol cycle